Valine, leucine and isoleucine degradation in Bacillus subtilis subsp. subtilis str. 168
Subsystem of nl2_transposed_filled_constrained (YahyaFarooqi/AntiGEM), a genome-scale metabolic model of Bacillus subtilis subsp. subtilis str. 168. It holds 3 reactions and 4 genes.
The model file names no subsystems; reactions are grouped by the subsystem or pathway that their identifiers have in BiGG, VMH, KEGG or MetaCyc, so a group may be only a fragment of its pathway.

reaction | equation | compartment | EC | gene rule | PMID
2-oxoisovalerate dehydrogenase (acylating; 4-methyl-2-oxopentaoate) | 4-Methyl-2-oxopentanoate + CoA + NAD+ <-> CO2 + Isovaleryl-CoA + NADH | cytosol | 1.2.1.25 | bkdAA and bkdAB and bkdB and lpdV | -
2-oxoisovalerate dehydrogenase (acylating; 3-methyl-2-oxobutanoate) | 3-Methyl-2-oxobutanoate + CoA + NAD+ -> CO2 + Isobutyryl-CoA + NADH | cytosol | 1.2.1.25 | bkdAA and bkdAB and bkdB and lpdV | -
2-oxoisovalerate dehydrogenase (acylating; 3-methyl-2-oxopentanoate) | (S)-3-Methyl-2-oxopentanoate + CoA + NAD+ -> 2-Methylbutanoyl-CoA + CO2 + NADH | cytosol | 1.2.1.25 | bkdAA and bkdAB and bkdB and lpdV | -

Genes: bkdAA, bkdAB, bkdB, lpdV